Tyrosine metabolism in an organism or community that the file does not name
Subsystem of BC07LN_41 (blhansen/GEM_method_review), a genome-scale metabolic model of an organism or community that the file does not name. It holds 11 reactions and 7 genes.
The model file names no subsystems; reactions are grouped by the subsystem or pathway that their identifiers have in BiGG, VMH, KEGG or MetaCyc, so a group may be only a fragment of its pathway.

reaction | equation | compartment | EC | gene rule | PMID
4-Hydroxyphenylpyruvate:oxygen oxidoreductase | 3-(4-hydroxyphenyl)pyruvate + dioxygen => CO2 + homogentisate | cytoplasm | 1.13.11.27 | HGNC:5147 | -
Homogentisate:oxygen 1,2-oxidoreductase (decyclizing) | homogentisate + dioxygen => 4-maleylacetoacetate + H+ | cytoplasm | 1.13.11.5 | HGNC:4892 | -
maleylacetoacetate isomerase | 4-maleylacetoacetate => 4-fumarylacetoacetate(2-) | cytoplasm | 5.2.1.2 | HGNC:4643 or HGNC:4643 or HGNC:4643 | -
fumarylacetoacetase | 4-fumarylacetoacetate(2-) + H2O => acetoacetate + fumarate(2-) + H+ | cytoplasm | 3.7.1.2 | HGNC:3579 | -
Hydrogen peroxide synthesis (NADPH dependent) | H+ + NADPH(4-) + dioxygen => hydrogen peroxide + NADP(3-) | cytoplasm | 1.6.3.1 | HGNC:13273 or HGNC:3062 | -
RE1916 | L-dopaquinone + glutathionate(1-) <=> 5-S-glutathionyl-L-DOPA | peroxisome | - | HGNC:16906 | -
RE2296 | dopamine o-quinone + glutathionate(1-) <=> 5-S-glutathionyl-dopamine | peroxisome | - | HGNC:16906 | -
RE2522 | adrenochrome + glutathionate(1-) <=> 5-S-glutathionyl-adrenochrome hydroquinone | peroxisome | - | HGNC:16906 | -
RE2523 | noradrenochrome + glutathionate(1-) <=> 5-S-glutathionyl-noradrenochrome hydroquinone | peroxisome | - | HGNC:16906 | -
RE2524 | L-dopachromate + glutathionate(1-) <=> 5-S-glutathionyl-dopachrome hydroquinone | peroxisome | - | HGNC:16906 | -
RE2525 | 5,6-dihydroxyindole + glutathionate(1-) <=> 5-S-glutathionyl-aminochrome reduced | peroxisome | - | HGNC:16906 | -